Arginine and proline metabolism in Myroides odoratimimus CCUG 12901
Subsystem of AGORA2 Myroides odoratimimus CCUG 12901, a genome-scale metabolic model of Myroides odoratimimus CCUG 12901, version 2.01. It holds 19 reactions and 26 genes.
Reactions are grouped by the subsystem they have in other AGORA2 strains.

reaction | equation | compartment | EC | gene rule | PMID
5DOAN: 5-deoxyadenosine nuclosidase | 5-Deoxyadenosine + H2O → 5-deoxyribose + Adenine | cytoplasm | - | - | -
ACGK: acetylglutamate kinase | N-acetyl-L-glutamate(2-) + ATP → N-acetyl-L-gamma-glutamyl phosphate(3-) + ADP | cytoplasm | 2.7.2.8 | HMPREF9714_RS00215 | -
ACONMT: Trans-aconitate methyltransferase | trans-Aconitate + S-Adenosyl-L-methionine → E-3-carboxy-2-pentenedioate 6-methyl ester + S-Adenosyl-L-homocysteine | cytoplasm | 2.1.1.144 | HMPREF9714_RS09885 | -
ACOTA: acetylornithine transaminase | N(2)-acetyl-L-ornithine + 2-Oxoglutarate ⇌ 2-acetamido-5-oxopentanoate + L-glutamate | cytoplasm | 2.6.1.11 | HMPREF9714_RS00225 | -
AMID: amidase | 4-Guanidinobutanamide + H2O → 4-Guanidinobutanoate + Ammonium | cytoplasm | 3.5.1.4 | HMPREF9714_RS17740 | -
AMID2: amidase | H2O + 2-Phenylacetamide → Ammonium + phenylacetate | cytoplasm | 3.5.1.4 | HMPREF9714_RS17740 | -
AMID4: amidase | Acetamide + H2O → Acetate + Ammonium | cytoplasm | 3.5.1.4 | HMPREF9714_RS17740 | -
AMID5: amidase | Acrylamide + H2O → acrylate + Ammonium | cytoplasm | 3.5.1.4 | HMPREF9714_RS17740 | -
ARGDC: arginine decarboxylase | L-arginine + H+ → agmatinium(2+) + CO2 | cytoplasm | 4.1.1.19 | HMPREF9714_RS09510 | -
AGMT: agmatinase | agmatinium(2+) + H2O → Putrescine + Urea | cytoplasm | 3.5.3.11 | HMPREF9714_RS03925 | -
UREA: urease | H2O + 2 H+ + Urea → CO2 + 2 Ammonium | cytoplasm | 3.5.1.5 | (HMPREF9714_RS11505 and HMPREF9714_RS11510 and HMPREF9714_RS11500) or (HMPREF9714_RS11485 and HMPREF9714_RS11480 and HMPREF9714_RS11490 and HMPREF9714_RS11495) | -
EHGLAT: L-Erythro-4-Hydroxyglutamate:2-Oxoglutarate Aminotransferase | 2-Oxoglutarate + erythro-4-hydroxy-L-glutamate(1-) → 4-hydroxy-2-oxoglutarate(2-) + L-glutamate | cytoplasm | 2.6.1.1 | HMPREF9714_RS09930 or HMPREF9714_RS08745 or HMPREF9714_RS12120 or HMPREF9714_RS02700 or HMPREF9714_RS12470 or HMPREF9714_RS06810 or HMPREF9714_RS12170 or HMPREF9714_RS12805 or HMPREF9714_RS09915 | -
MTAN: methylthioadenosine nucleosidase | 5-Methylthioadenosine + H2O → 5-Methylthio-D-ribose + Adenine | cytoplasm | 3.2.2.16 | HMPREF9714_RS01060 and HMPREF9714_RS01060 | -
ORNCD: ornithine cyclodeaminase | Ornithine → Ammonium + L-proline | cytoplasm | 4.3.1.12 | HMPREF9714_RS12285 | -
P5CRyr: L-ProlineNADP+ 5-oxidoreductase | NADP+ + L-proline ⇌ 1-Pyrroline-5-carboxylate + 2 H+ + NADPH | cytoplasm | 1.5.1.2 | HMPREF9714_RS10095 | -
PRO1x: L-ProlineNAD+ 5-Oxidoreductase | NAD+ + L-proline → 1-Pyrroline-5-carboxylate + 2 H+ + NADH | cytoplasm | 1.5.1.2, 1.5.99.8 | HMPREF9714_RS10095 | -
PROD2: Proline Dehydrogenase | FAD + L-proline → 1-Pyrroline-5-carboxylate + FADH2 + H+ | cytoplasm | 1.5.-.-, 1.5.99.8 | - | -
ORNTA: ornithine transaminase | 2-Oxoglutarate + Ornithine → L-Glutamate 5-semialdehyde + L-glutamate | cytoplasm | 2.6.1.13 | HMPREF9714_RS09005 | -
PROD3: Proline dehydrogenase (trans-4-Hydroxy-L-proline) | trans-4-hydroxy-L-proline + FAD ⇌ L-1-Pyrroline-3-hydroxy-5-carboxylate + FADH2 + H+ | cytoplasm | 1.5.99.8 | - | -